EMBL GEMs Oligella urethralis DSM 7531: genome-scale metabolic model of Oligella urethralis DSM 7531
Built automatically with CarveMe from the RefSeq genome (Machado et al. 2018, PMID 30192979).

The model has 1492 reactions, 1109 metabolites and 654 genes. Metabolites by compartment: cytosol 798, periplasm 192, extracellular space 119.
The model file names no subsystems; reactions are grouped by the subsystem or pathway that their identifiers have in BiGG, VMH, KEGG or MetaCyc, so a group may be only a fragment of its pathway.

Subsystems (reactions, genes):
- Transport, Inner Membrane: 133, 73
- Cofactor and Prosthetic Group Biosynthesis: 132, 104
- Glycerophospholipid metabolism: 124, 14
- Exchange and demand reactions: 123, 0
- Cell Envelope Biosynthesis: 120, 36
- Nucleotide Salvage Pathway: 79, 40
- Transport, Outer Membrane Porin: 58, 3
- Alternate Carbon Metabolism: 45, 33
- Membrane Lipid Metabolism: 45, 23
- Transport: 44, 55
- Lipopolysaccharide Biosynthesis / Recycling: 35, 22
- Murein Recycling: 31, 15
- Arginine and proline metabolism: 29, 24
- Transport, extracellular: 28, 14
- Oxidative Phosphorylation: 28, 28
- Inorganic Ion Transport and Metabolism: 27, 20
- PHAs Metabolism: 24, 2
- Purine and Pyrimidine Biosynthesis: 23, 20
- Tyrosine, Tryptophan, and Phenylalanine Metabolism: 20, 20
- Transport, Outer Membrane: 18, 7
- Methionine Metabolism: 17, 12
- Valine, leucine, and isoleucine metabolism: 16, 11
- Reactions with no subsystem: 16, 10
- Glycolysis / Gluconeogenesis: 15, 18
- Cysteine Metabolism: 13, 14
- Citric Acid Cycle: 12, 17
- Threonine and Lysine Metabolism: 11, 10
- Murein Biosynthesis: 11, 6
- Histidine metabolism: 10, 9
- Glycine and Serine Metabolism: 10, 9
- Folate Metabolism: 10, 7
- Alanine and Aspartate Metabolism: 9, 11
- Pyruvate metabolism: 8, 8
- Aromatic Compounds Degradation, B Ketoadipate pathway: 7, 10
- Pentose phosphate pathway: 7, 6
- Vitamins and Cofactor Biosynthesis: 6, 4
- Lysine metabolism: 6, 5
- Anaplerotic Reactions: 6, 8
- 4 hydroxyphenylacetate catabolism: 5, 2
- Lipids: 5, 1
- Butanoate metabolism: 5, 4
- Nitrogen metabolism: 5, 2
- Valine, leucine and isoleucine degradation: 5, 2
- Aromatic Compounds Degradation, Toluene Pathway: 4, 1
- Sulfur metabolism: 4, 4
- Glutamate metabolism: 4, 4
- Methylglyoxal Metabolism: 4, 3
- Fatty Acid Degradation: 3, 3
- Lysine biosynthesis: 3, 1
- Nucleotides: 3, 4
- Energy Metabolism: 3, 2
- Folate biosynthesis: 3, 2
- Polyprenyl Metabolism: 3, 2
- Fatty acid activation: 3, 3
- Glycine, serine, alanine, and threonine metabolism: 3, 2
- Propanoate metabolism: 2, 3
- Purine synthesis: 2, 1
- TCA cycle: 2, 3
- ATP-driven transport: 2, 4
- Glycine, serine and threonine metabolism: 2, 1
- Aromatic Compound degradation: 2, 0
- Other Amino Acid Metabolism: 2, 2
- Amino acids and related molecules: 2, 2
- Purine metabolism: 2, 0
- Pyrimidine metabolism: 2, 1
- Riboflavin metabolism: 2, 2
- Fatty Acid Metabolism: 2, 0
- Fructose and mannose metabolism: 2, 2
- Galactose metabolism: 2, 0
- Glyoxylate Metabolism: 2, 1
- Biomass and maintenance functions: 2, 3
- Gluconeogenesis: 2, 2
- Respiration: 2, 1
- Benzoate degradation: 1, 3
- Urea cycle and metabolism of amino groups: 1, 1
- Aminosugars metabolism: 1, 0
- Nucleotides and nucleic acids: 1, 0
- Coenzymes and prosthetic groups: 1, 0
- Purine metabolism (De novo): 1, 2
- Stickland Reaction: 1, 1
- Transport, ABC system: 1, 0
- Alternate Carbon and Nitrogen source, Amines and Polyamines Metabolism: 1, 0
- Glycolysis: 1, 2
- Membrane Metabolism: 1, 0
- Glyoxylate and dicarboxylate metabolism: 1, 1
- Glycerolipid metabolism: 1, 1
- Calvin cycle/Pentose phosphate pathway: 1, 1
- Tyrosine metabolism: 1, 1
- Terpenoid backbone biosynthesis: 1, 1
- Channel-type facilitator: 1, 3
- Nucleotide Metabolism: 1, 1
- Inositol phosphate metabolism: 1, 0
- NAD Metabolism: 1, 1
- Other: 1, 0
- Central Metabolism: 1, 2
- Glutathione metabolism: 1, 1
- ORN transport: 1, 4
- Amino Acid Metabolism: 1, 1
- Aromatic Acid Breakdown: 1, 0
- Redox Metabolism: 1, 0
- Vitamin B6 metabolism: 1, 1
- Pyridoxine Metabolism: 1, 1
- Oxidoreduction of electron transfer metabolites: 1, 1
- SUCC transport: 1, 1
- Lipopolysaccharide biosynthesis: 1, 1
- Cofactor and Prosthetic Group Metabolism: 1, 4
- Thiamine metabolism: 1, 1
- Tryptophan metabolism: 1, 2

Biomass reaction Biomass reaction: 0.000215957 10-Formyltetrahydrofolate + 0.497466 L-Alanine + 0.000215957 S-Adenosyl-L-methionine + 0.286451 L-Arginine + 0.233442 L-Asparagine + 0.233442 L-Aspartate + 52.4155 ATP + 0.00504062 Calcium + 0.00504062 Chloride + 0.000557809 Coenzyme A + 9.68419e-05 Co2+ + 0.129292 CTP + 0.000686609 Cu2+ + 0.0886878 L-Cysteine + 0.0253397 DATP + 0.0261638 DCTP + 0.0261638 DGTP + 0.0253397 DTTP + 0.000215957 Flavin adenine dinucleotide oxidized + 0.00650293 Fe2+ + 0.00756142 Fe3+ + 0.254849 L-Glutamine + 0.254849 L-Glutamate + 0.59329 Glycine + 0.208303 GTP + 47.0666 H2O + 0.0917461 L-Histidine + 0.281354 L-Isoleucine + 0.189029 Potassium + 0.436303 L-Leucine + 0.332324 L-Lysine + 0.148832 L-Methionine + 0.00840103 Magnesium + 0.000215957 5,10-Methylenetetrahydrofolate + 0.000669178 Mn2+ + 9.68419e-05 Menaquinol 8 + 0.00177318 Nicotinamide adenine dinucleotide + 0.000432883 Nicotinamide adenine dinucleotide phosphate + 0.179414 L-Phenylalanine + 0.214074 L-Proline + 0.000215957 Pyridoxal 5'-phosphate + 0.000215957 Riboflavin + 0.208977 L-Serine + 0.004201 Sulfate + 0.000215957 5,6,7,8-Tetrahydrofolate + 0.000215957 Thiamine diphosphate + 0.245675 L-Threonine + 0.0550478 L-Tryptophan + 0.133541 L-Tyrosine + 0.0968419 Undecaprenyl-diphospho-N-acetylmuramoyl-(N-acetylglucosamine)-L-ala-D-glu-meso-2,6-diaminopimeloyl-D-ala-D-ala + 0.139553 UTP + 0.409798 L-Valine + 0.000330231 Zinc => 52.2462 ADP + 52.2462 H+ + 52.242 Phosphate + 0.749462 Diphosphate